One subsystem of reduced_model_S41 (LewisLabUCSD/iCHO3K), a genome-scale metabolic model of an organism or community that the file does not name: 9 reactions and 9 genes.

1. L-asparaginase (mitochondrial), EC 3.5.1.1, 3.5.1.38, 3.5.5.4
   l-asparagine + h2o → l-aspartate(1-) + ammonium  (mitochondrion)
   Genes: Asrgl1

2. aspartate transaminase, EC 2.6.1.1
   l-aspartate(1-) + 2-oxoglutarate ⇌ l-glutamate(1-) + oxaloacetate  (mitochondrion)
   Genes: Got2

3. D-aspartate oxidase, peroxisomal, EC 1.4.3.1, 1.4.3.15
   d-aspartate(1-) + h2o + o2 → hydrogen peroxide + ammonium + oxaloacetate  (peroxisome)
   Genes: Ddo

4. 2-Oxoglutaramate amidohydrolase, EC 3.5.1.111, 3.5.1.3
   h2o + 2-oxoglutaramate → ammonium + 2-oxoglutarate  (cytosol)
   Genes: Nit2

5. aspartate transaminase, EC 2.6.1.1
   l-aspartate(1-) + 2-oxoglutarate ⇌ l-glutamate(1-) + oxaloacetate  (cytosol)
   Genes: Got1 or Got1l1

6. GAUGE-R00270
   ammonium [cytosol] + 2-oxoglutarate [cytosol] ⇌ h2o [endoplasmic reticulum] + 4-oxoglutaramate [cytosol]
   Genes: Tat or Nit2

7. alanine racemase, EC 5.1.1.1
   l-alanine ⇌ d-alanine  (cytosol)
   Genes: Plpbp

8. L-asparaginase, EC 3.5.1.1, 3.5.1.38, 3.5.5.4
   l-asparagine + h2o → l-aspartate(1-) + ammonium  (cytosol)
   Genes: Asrgl1

9. asparagine synthase (glutamine-hydrolysing), EC 6.3.5.4
   l-aspartate(1-) + atp c10h12n5o13p3 + h2o + l-glutamine → amp c10h12n5o7p + H+ + diphosphate + l-asparagine + l-glutamate(1-)  (cytosol)
   Genes: Asns

Subsystem: ALANINE AND ASPARTATE METABOLISM